One subsystem of metaCycRxns (SysBioChalmers/RAVEN), a genome-scale metabolic model of an organism or community that the file does not name: 6 reactions.

- Hydroxymethylbilane → UroporphyrinogenIII + H2O. Hydroxymethylbilane hydro-lyase(cyclizing) (EC 4.2.1.75), no gene assigned.
- 2 5-Aminolevulinate → Porphobilinogen + H+ + 2 H2O. 5-Aminolevulinate hydro-lyase(adding 5-aminolevulinate and (EC 4.2.1.24), no gene assigned.
- 4 Porphobilinogen + H2O → 4 NH3 + Hydroxymethylbilane. Porphobilinogen ammonia-lyase (polymerizing) (EC 2.5.1.61), no gene assigned.
- L-Glutamate1-semialdehyde → 5-Aminolevulinate. (S)-4-Amino-5-oxopentanoate 4,5-aminomutase (EC 5.4.3.8), no gene assigned.
- Charged-GLT-tRNAs + NADPH + H+ → GLT-tRNAs + L-Glutamate1-semialdehyde + NADP. GLUTRNAREDUCT-RXN (EC 1.2.1.70), no gene assigned.
- ATP + L-Glutamate + GLT-tRNAs → AMP + Charged-GLT-tRNAs + PPi. Glutamate--tRNA ligase (EC 6.1.1.17), no gene assigned.

Subsystem: tetrapyrrole biosynthesis I (from glutamate)